Glycerophospholipid metabolism - Streptococcus pneumoniae D39 (virulent serotype 2)
KEGG pathway spd00564
Organism: Streptococcus pneumoniae D39 (virulent serotype 2) (Prokaryotes > Bacteria > Bacilli > Streptococcus)
Derived from the reference map by orthology, which does not show that the pathway is active here.
Class: Metabolism > Lipid metabolism

## Reactions
Phosphatidate => CDP-diacylglycerol. CTP + Phosphatidate <=> Diphosphate + CDP-diacylglycerol (R01799, EC 2.7.7.41). Catalysed by phosphatidate cytidylyltransferase: cdsA (SPD_0244).
sn-Glycero-3-phosphocholine => sn-Glycerol 3-phosphate + Choline. sn-Glycero-3-phosphocholine + H2O <=> Choline + sn-Glycerol 3-phosphate (R01030, EC 3.1.4.46). Catalysed by glycerophosphoryl diester phosphodiesterase: SPD_0880.
sn-Glycerol 3-phosphate <=> Glycerone phosphate. sn-Glycerol 3-phosphate + NAD+ <=> Glycerone phosphate + NADH + H+ (R00842, EC 1.1.1.94). Catalysed by glycerol-3-phosphate dehydrogenase (NAD(P)+): gpsA (SPD_1918).
1-Acyl-sn-glycerol 3-phosphate => Phosphatidate. Phosphatidate + CoA <=> 1-Acyl-sn-glycerol 3-phosphate + Acyl-CoA (R02241, EC 2.3.1.51). Catalysed by 1-acyl-sn-glycerol-3-phosphate acyltransferase: SPD_1437.
sn-Glycerol 3-phosphate <=> Glycerone phosphate. sn-Glycerol 3-phosphate + NADP+ <=> Glycerone phosphate + NADPH + H+ (R00844, EC 1.1.1.94). Catalysed by glycerol-3-phosphate dehydrogenase (NAD(P)+): gpsA.
sn-Glycerol 3-phosphate <=> Glycerone phosphate. sn-Glycerol 3-phosphate + Oxygen <=> Glycerone phosphate + Hydrogen peroxide (R00846, EC 1.1.3.21). Catalysed by alpha-glycerophosphate oxidase: glpO (SPD_2012).
sn-Glycerol 3-phosphate => 1-Acyl-sn-glycerol 3-phosphate. Acyl phosphate + sn-Glycerol 3-phosphate <=> 1-Acyl-sn-glycerol 3-phosphate + Orthophosphate (R12241, EC 2.3.1.275). Catalysed by acyl phosphate:glycerol-3-phosphate acyltransferase: SPD_0745.
sn-Glycero-3-phosphoethanolamine => Ethanolamine + sn-Glycerol 3-phosphate. sn-Glycero-3-phosphoethanolamine + H2O <=> Ethanolamine + sn-Glycerol 3-phosphate (R01470, EC 3.1.4.46). Catalysed by glycerophosphoryl diester phosphodiesterase: SPD_0880.
CDP-diacylglycerol => Phosphatidylglycerophosphate. CDP-diacylglycerol + sn-Glycerol 3-phosphate <=> CMP + Phosphatidylglycerophosphate (R01801, EC 2.7.8.5). Catalysed by CDP-diacylglycerol---glycerol-3-phosphate 3-phosphatidyltransferase: pgsA (SPD_2049).
Phosphatidylglycerol => Cardiolipin. 2 Phosphatidylglycerol <=> Cardiolipin + Glycerol (R07390, EC 2.7.8.-). Catalysed by cardiolipin synthase A/B: SPD_0185.
